# Lysine biosynthesis - Chlamydia trachomatis B/Jali20/OT
KEGG pathway ctj00300
Organism: Chlamydia trachomatis B/Jali20/OT (Prokaryotes > Bacteria > Chlamydiota > Chlamydia)
The steps and any description are KEGG's general ones. This genome's genes are matched to them by orthology.
Class: Metabolism > Amino acid metabolism

Lysine biosynthesis, DAP aminotransferase pathway, aspartate => lysine (module M00527, partly present):
(1) L-Aspartate => 4-Phospho-L-aspartate. ATP + L-Aspartate <=> ADP + 4-Phospho-L-aspartate (R00480, EC 2.7.2.4). Catalysed by aspartate kinase: lysC (JALI_3601).
(2) 4-Phospho-L-aspartate => L-Aspartate 4-semialdehyde. L-Aspartate 4-semialdehyde + Orthophosphate + NADP+ <=> 4-Phospho-L-aspartate + NADPH + H+ (R02291, EC 1.2.1.11). Catalysed by aspartate-semialdehyde dehydrogenase: asd (JALI_3611).
(3) L-Aspartate 4-semialdehyde => (2S,4S)-4-Hydroxy-2,3,4,5-tetrahydrodipicolinate. L-Aspartate 4-semialdehyde + Pyruvate <=> (2S,4S)-4-Hydroxy-2,3,4,5-tetrahydrodipicolinate + H2O (R10147, EC 4.3.3.7). Catalysed by 4-hydroxy-tetrahydrodipicolinate synthase: dapA (JALI_3591).
(4) (2S,4S)-4-Hydroxy-2,3,4,5-tetrahydrodipicolinate => 2,3,4,5-Tetrahydrodipicolinate. 2,3,4,5-Tetrahydrodipicolinate + NAD+ + H2O <=> (2S,4S)-4-Hydroxy-2,3,4,5-tetrahydrodipicolinate + NADH + H+ (R04198, EC 1.17.1.8). Catalysed by 4-hydroxy-tetrahydrodipicolinate reductase: dapB (JALI_3621). Alternatively: 2,3,4,5-Tetrahydrodipicolinate + NADP+ + H2O <=> (2S,4S)-4-Hydroxy-2,3,4,5-tetrahydrodipicolinate + NADPH + H+ (R04199, EC 1.17.1.8). Catalysed by 4-hydroxy-tetrahydrodipicolinate reductase: dapB.
(5) 2,3,4,5-Tetrahydrodipicolinate <=> LL-2,6-Diaminoheptanedioate. LL-2,6-Diaminoheptanedioate + 2-Oxoglutarate <=> 2,3,4,5-Tetrahydrodipicolinate + L-Glutamate + H2O (R07613, EC 2.6.1.83). Catalysed by LL-diaminopimelate aminotransferase: dapL (JALI_3891).
(6) LL-2,6-Diaminoheptanedioate <=> meso-2,6-Diaminoheptanedioate (R02735, EC 5.1.1.7). Catalysed by diaminopimelate epimerase: dapF (JALI_4311).
(7) meso-2,6-Diaminoheptanedioate => L-Lysine. Reaction R00451. No gene is listed for this step.

Further reactions:
  meso-2,6-Diaminoheptanedioate => UDP-N-acetylmuramoyl-L-alanyl-gamma-D-glutamyl-meso-2,6-diaminopimelate. ATP + UDP-N-acetylmuramoyl-L-alanyl-D-glutamate + meso-2,6-Diaminoheptanedioate <=> ADP + Orthophosphate + UDP-N-acetylmuramoyl-L-alanyl-gamma-D-glutamyl-meso-2,6-diaminopimelate (R02788, EC 6.3.2.13). Catalysed by UDP-N-acetylmuramoyl-L-alanyl-D-glutamate--2,6-diaminopimelate ligase: murE (JALI_2641).
  UDP-N-acetylmuramoyl-L-alanyl-gamma-D-glutamyl-meso-2,6-diaminopimelate => UDP-N-acetylmuramoyl-L-alanyl-D-glutamyl-6-carboxy-L-lysyl-D-alanyl-D-alanine. ATP + UDP-N-acetylmuramoyl-L-alanyl-gamma-D-glutamyl-meso-2,6-diaminopimelate + D-Alanyl-D-alanine <=> ADP + Orthophosphate + UDP-N-acetylmuramoyl-L-alanyl-D-glutamyl-6-carboxy-L-lysyl-D-alanyl-D-alanine (R04617, EC 6.3.2.10). Catalysed by UDP-N-acetylmuramoyl-tripeptide--D-alanyl-D-alanine ligase: murF (JALI_7611).
